One subsystem of GCF_001425355 (apachecolab/GEM-Generation-Pipeline), a genome-scale metabolic model of an organism or community that the file does not name: 6 reactions and 5 genes.
The model file names no subsystems; reactions are grouped by the subsystem or pathway that their identifiers have in BiGG, VMH, KEGG or MetaCyc, so a group may be only a fragment of its pathway.

1. Dihydrofolate:NAD+ oxidoreductase, EC 1.5.1.3
   Folate + H+ + NADH → 7,8-Dihydrofolate + NAD+  (cytosol)
   Genes: WP_055982210.1

2. Dihydroneopterin aldolase
   Dihydroneopterin → 2 Amino 4 hydroxy 6 hydroxymethyl 7 8 dihydropteridine + Glycolaldehyde  (cytosol)
   Genes: WP_055984160.1 or WP_055984265.1

3. Dihydropteroate synthase
   2 Amino 4 hydroxy 6 hydroxymethyl 7 8 dihydropteridine + 4-Aminobenzoate → Dihydropteroate + H2O  (cytosol)
   Genes: WP_055983291.1

4. PABB, EC 2.6.1.85
   Chorismate + Ammonium → 4-amino-4-deoxychorismate + H2O  (cytosol)
   Genes: WP_055986153.1

5. 5,6,7,8-Tetrahydrofolate:NAD+ oxidoreductase, EC 1.5.1.3
   Folate + 2 H+ + 2 NADH → 2 NAD+ + 5,6,7,8-Tetrahydrofolate  (cytosol)
   Genes: WP_055982210.1

6. 5,6,7,8-Tetrahydrofolate:NADP+ oxidoreductase, EC 1.5.1.3
   Folate + 2 H+ + 2 NADPH → 2 NADP+ + 5,6,7,8-Tetrahydrofolate  (cytosol)
   Genes: WP_055982210.1

Subsystem: Folate biosynthesis